Clostridium hathewayi DSM 13479 (cgj-tang/MAMBO_MCMC_run): Membrane Lipid Metabolism
Organism: Hungatella hathewayi DSM 13479
11 reactions and 5 genes.
The model file names no subsystems; reactions are grouped by the subsystem or pathway that their identifiers have in BiGG, VMH, KEGG or MetaCyc, so a group may be only a fragment of its pathway.

reaction | equation | compartment | EC | gene rule | PMID
acetyl-CoA C-acetyltransferase | 2 Acetyl-CoA <-> Acetoacetyl-CoA + CoA | cytosol | 2.3.1.9 | g.26553.CDS.2636 [g39] or g.26553.CDS.2636 [g39] | -
acetyl-CoA C-acyltransferase (butanoyl-CoA) (r) | Acetyl-CoA + Butanoyl-CoA <-> 3-Oxohexanoyl-CoA + CoA | cytosol | 2.3.1.16 | g.26553.CDS.2636 [g39] or g.26553.CDS.2636 [g39] | -
acetyl-CoA C-acyltransferase (hexanoyl-CoA) (r) | Acetyl-CoA + Hexanoyl-CoA (n-C6:0CoA) <-> 3-Oxooctanoyl-CoA + CoA | cytosol | 2.3.1.16 | g.26553.CDS.2636 [g39] | -
acetyl-CoA C-acyltransferase (octanoyl-CoA) (r) | Acetyl-CoA + Octanoyl-CoA (n-C8:0CoA) <-> 3-Oxodecanoyl-CoA + CoA | cytosol | 2.3.1.16 | g.26553.CDS.2636 [g39] | -
acetyl-CoA C-acyltransferase (decanoyl-CoA) (r) | Acetyl-CoA + Decanoyl-CoA (n-C10:0CoA) <-> 3-Oxododecanoyl-CoA + CoA | cytosol | 2.3.1.16 | g.26553.CDS.2636 [g39] | -
acetyl-CoA C-acyltransferase (dodecanoyl-CoA) (r) | Acetyl-CoA + Dodecanoyl-CoA (n-C12:0CoA) <-> 3-Oxotetradecanoyl-CoA + CoA | cytosol | 2.3.1.16 | g.26553.CDS.2636 [g39] | -
acetyl-CoA C-acyltransferase (tetradecanoyl-CoA) (r) | Acetyl-CoA + Tetradecanoyl-CoA (n-C14:0CoA) <-> 3-oxopalmitoyl-CoA(4-) + CoA | cytosol | 2.3.1.16 | g.26553.CDS.2636 [g39] | -
acetyl-CoA carboxylase | Acetyl-CoA + ATP + Bicarbonate -> ADP + H+ + Malonyl-CoA + phosphate | cytosol | 6.4.1.2 | g.26553.CDS.3778 [g41] | -
Malonyl-CoA-ACP transacylase | acyl carrier protein + Malonyl-CoA <-> CoA + Malonyl-[acyl-carrier protein] | cytosol | 2.3.1.85 | g.26553.CDS.1770 [g9] | -
beta-ketoacyl-ACP synthase | Acetyl-ACP + H+ + Malonyl-[acyl-carrier protein] -> acyl carrier protein + Acetoacetyl-ACP + CO2 | cytosol | 2.3.1.41 | g.26553.CDS.1879 [g26] and g.26553.CDS.1517 [g27] | -
Acetyl-CoA ACP transacylase | acyl carrier protein + Acetyl-CoA <-> Acetyl-ACP + CoA | cytosol | 2.3.1.38 | g.26553.CDS.1879 [g26] and g.26553.CDS.1517 [g27] | -